OGnewestmodelSEPT21 (diCenzo-Lab/011_2023_Soybean_FBA): genome-scale metabolic model of an organism or community that the file does not name
File OGnewestmodelSEPT21.mat in the GitHub repository diCenzo-Lab/011_2023_Soybean_FBA.

The model has 2224 reactions, 1869 metabolites and 5309 genes. Metabolites by compartment: cytosol 937, compartment p 537, mitochondrion 181, compartment x 130, extracellular space 84.
The model file names no subsystems; reactions are grouped by the subsystem or pathway that their identifiers have in BiGG, VMH, KEGG or MetaCyc, so a group may be only a fragment of its pathway.

Subsystems (reactions, genes):
- Reactions with no subsystem: 1450, 5184
- Transport: 672, 10
- Exchange and demand reactions: 13, 0
- bja00860: 8, 7
- bja00750: 8, 4
- bja00920: 7, 7
- bja00710: 6, 5
- bja00680: 5, 5
- bja00630: 5, 3
- bja00020: 5, 10
- bja00190: 5, 20
- bja00010: 4, 8
- bja00480: 4, 4
- bja00230: 3, 3
- bja00910: 3, 33
- bja00030: 3, 2
- bja00260: 3, 2
- bja00650: 2, 2
- bja00620: 2, 1
- bja00250: 2, 2
- bja00030 bja00051: 2, 2
- bja00640: 2, 3
- bja00072 bja00280 bja00310 bja00380 bja00620 bja00630 bja00640 bja00650: 1, 2
- bja00670 bja00680: 1, 1
- bja00630 bja00680: 1, 1
- bja00620 bja00630 bja00680 bja00710: 1, 1
- bja00720: 1, 1
- bja00030 bja00500 bja00520: 1, 1
- bja00040 bja00710: 1, 1
- bja00780: 1, 0
- bja00051  bja00710: 1, 1
- bja00240: 1, 1

Biomass reaction Leave R BiomassShoot: 51.02 Leave_4-AMINO-BUTYRATE [cytosol] + 47.1185 Leave_5-OXOPROLINE [cytosol] + 236.604 Leave_ALPHA-D-GALACTOSE [cytosol] + 3.08008 Leave_ATP [cytosol] + 425.763 Leave_BETA-D-FRUCTOSE [cytosol] + 1260.91 Leave_CELLULOSE [cytosol] + 3.69333 Leave_CHLOROPHYLL-A [compartment p] + 1.9835 Leave_CHLOROPHYLL-B [compartment p] + 30.4641 Leave_CIT [cytosol] + 299.402 Leave_CONIFERYL-ALCOHOL [cytosol] + 28.2815 Leave_COUMARYL-ALCOHOL [cytosol] + 308.719 Leave_CPD-12513 [cytosol] + 22.6446 Leave_CPD-13118 [cytosol] + 3.08008 Leave_CTP [cytosol] + 68.9428 Leave_CYS [cytosol] + 56.2047 Leave_Charged-ALA-tRNAs [cytosol] + 1.42096 Leave_Charged-ASN-tRNAs [cytosol] + 47.4732 Leave_Charged-ASP-tRNAs [cytosol] + 3.72157 Leave_Charged-CYS-tRNAs [cytosol] + 338.039 Leave_Charged-GLN-tRNAs [cytosol] + 41.4302 Leave_Charged-GLT-tRNAs [cytosol] + 56.5628 Leave_Charged-GLY-tRNAs [cytosol] + 27.4 Leave_Charged-ILE-tRNAs [cytosol] + 42.7414 Leave_Charged-LEU-tRNAs [cytosol] + 218.859 Leave_Charged-LYS-tRNAs [cytosol] + 16.3076 Leave_Charged-MET-tRNAs [cytosol] + 27.8861 Leave_Charged-PHE-tRNAs [cytosol] + 39.0981 Leave_Charged-PRO-tRNAs [cytosol] + 40.6113 Leave_Charged-SER-tRNAs [cytosol] + 41.3695 Leave_Charged-THR-tRNAs [cytosol] + 0.269929 Leave_Charged-TRP-tRNAs [cytosol] + 27.7579 Leave_Charged-TYR-tRNAs [cytosol] + 38.8247 Leave_Charged-VAL-tRNAs [cytosol] + 7.67867 Leave_DATP [cytosol] + 4.70628 Leave_DCTP [cytosol] + 4.70628 Leave_DGTP [cytosol] + 142.241 Leave_FUM [cytosol] + 81.6171 Leave_GDP-L-GALACTOSE [cytosol] + 71.1853 Leave_GDP-MANNOSE [cytosol] + 40.7659 Leave_GLC [cytosol] + 87.4952 Leave_GLT [cytosol] + 11.4583 Leave_GLY [cytosol] + 3.08008 Leave_GTP [cytosol] + 8.02366 Leave_ILE [cytosol] + 123.136 Leave_L-ALPHA-ALANINE [cytosol] + 63.2835 Leave_L-ASPARTATE [cytosol] + 36.76 Leave_LEU [cytosol] + 38.6362 Leave_LINOLEIC_ACID [cytosol] + 3.45787 Leave_LYS [cytosol] + 70.4515 Leave_MAL [cytosol] + 11.2887 Leave_MET [cytosol] + 27.602 Leave_MYO-INOSITOL [cytosol] + 55.4976 Leave_OLEATE-CPD [cytosol] + 29.7015 Leave_PALMITATE [cytosol] + 7.00907 Leave_PHE [cytosol] + 14.68 Leave_PRO [cytosol] + 20.3671 Leave_PUTRESCINE [cytosol] + 105.998 Leave_RIBOSE-5P [cytosol] + 46.1656 Leave_SER [cytosol] + 38.8274 Leave_SINAPYL-ALCOHOL [cytosol] + 69.3828 Leave_STARCH [compartment p] + 50.4347 Leave_STEARIC_ACID [cytosol] + 3.95329 Leave_SUCROSE [cytosol] + 6.47827 Leave_SUC [cytosol] + 42.0783 Leave_THR [cytosol] + 7.67867 Leave_TTP [cytosol] + 30.9939 Leave_TYR [cytosol] + 852.293 Leave_UDP-D-XYLOSE [cytosol] + 23.1869 Leave_UDP-GLUCOSE [cytosol] + 44.2432 Leave_UDP-L-RHAMNOSE [cytosol] + 3.08008 Leave_UTP [cytosol] + 10.1292 Leave_VAL [cytosol] + 2506.96 Leave_WATER [cytosol] => 56.2047 Leave_ALA-tRNAs [cytosol] + 1.42096 Leave_ASN-tRNAs [cytosol] + 47.4732 Leave_ASP-tRNAs [cytosol] + Leave_BiomassShoot [cytosol] + 3.72157 Leave_CYS-tRNAs [cytosol] + 152.802 Leave_GDP [cytosol] + 338.039 Leave_GLN-tRNAs [cytosol] + 41.4302 Leave_GLT-tRNAs [cytosol] + 56.5628 Leave_GLY-tRNAs [cytosol] + 27.4 Leave_ILE-tRNAs [cytosol] + 42.7414 Leave_LEU-tRNAs [cytosol] + 218.859 Leave_LYS-tRNAs [cytosol] + 16.3076 Leave_MET-tRNAs [cytosol] + 27.8861 Leave_PHE-tRNAs [cytosol] + 37.0902 Leave_PPI [cytosol] + 39.0981 Leave_PRO-tRNAs [cytosol] + 539.077 Leave_PROTON [cytosol] + 40.6113 Leave_SER-tRNAs [cytosol] + 41.3695 Leave_THR-tRNAs [cytosol] + 0.269929 Leave_TRP-tRNAs [cytosol] + 27.7579 Leave_TYR-tRNAs [cytosol] + 919.723 Leave_UDP [cytosol] + 38.8247 Leave_VAL-tRNAs [cytosol]

Biomass reaction Root R BiomassRoot: 51.9526 Root_4-AMINO-BUTYRATE + 38.0022 Root_5-OXOPROLINE + 102.342 Root_ALPHA-D-GALACTOSE + 1.89973 Root_ATP + 681.77 Root_BETA-D-FRUCTOSE + 1492.16 Root_CELLULOSE + 25.756 Root_CIT + 354.311 Root_CONIFERYL-ALCOHOL + 33.4682 Root_COUMARYL-ALCOHOL + 41.7734 Root_CYS + 48.6961 Root_Charged-ALA-tRNAs + 0.243643 Root_Charged-ASN-tRNAs + 36.5117 Root_Charged-ASP-tRNAs + 1.88307 Root_Charged-CYS-tRNAs + 25.4945 Root_Charged-GLN-tRNAs + 28.3815 Root_Charged-GLT-tRNAs + 47.9047 Root_Charged-GLY-tRNAs + 26.9478 Root_Charged-ILE-tRNAs + 36.2519 Root_Charged-LEU-tRNAs + 120.018 Root_Charged-LYS-tRNAs + 10.92 Root_Charged-MET-tRNAs + 23.9382 Root_Charged-PHE-tRNAs + 36.7461 Root_Charged-PRO-tRNAs + 35.0128 Root_Charged-SER-tRNAs + 29.8354 Root_Charged-THR-tRNAs + 0.188491 Root_Charged-TRP-tRNAs + 16.0322 Root_Charged-TYR-tRNAs + 37.0417 Root_Charged-VAL-tRNAs + 10.2585 Root_DATP + 6.28749 Root_DCTP + 6.28749 Root_DGTP + 75.8243 Root_FUM + 224.364 Root_GDP-L-GALACTOSE + 60.3337 Root_GDP-MANNOSE + 36.5521 Root_GLC + 82.6808 Root_GLT + 6.15095 Root_GLY + 1.89973 Root_GTP + 8.06783 Root_ILE + 142.759 Root_L-ALPHA-ALANINE + 45.6342 Root_L-ASPARTATE + 20.3365 Root_LEU + 18.2 Root_LINOLEIC_ACID + 6.71812 Root_LYS + 120.057 Root_MAL + 3.45466 Root_MET + 29.7473 Root_MYO-INOSITOL + 29.7473 Root_OLEATE-CPD + 24.8148 Root_PALMITATE + 3.976 Root_PHE + 9.98991 Root_PRO + 73.1291 Root_PUTRESCINE + 152.149 Root_RIBOSE-5P + 50.4591 Root_SER + 45.9482 Root_SINAPYL-ALCOHOL + 30.3845 Root_STEARIC_ACID + 4.43973 Root_SUCROSE + 5.95322 Root_SUC + 40.5179 Root_THR + 10.2585 Root_TTP + 21.3099 Root_TYR + 1066.36 Root_UDP-D-XYLOSE + 23.6161 Root_UDP-GLUCOSE + 250.408 Root_UDP-L-RHAMNOSE + 1.89973 Root_UTP + 12.4967 Root_VAL + 2227.82 Root_WATER => 48.6961 Root_ALA-tRNAs + 0.243643 Root_ASN-tRNAs + 36.5117 Root_ASP-tRNAs + Root_BiomassRoot + 0.899732 Root_CTP + 1.88307 Root_CYS-tRNAs + 284.697 Root_GDP + 25.4945 Root_GLN-tRNAs + 28.3815 Root_GLT-tRNAs + 47.9047 Root_GLY-tRNAs + 26.9478 Root_ILE-tRNAs + 36.2519 Root_LEU-tRNAs + 120.018 Root_LYS-tRNAs + 10.92 Root_MET-tRNAs + 23.9382 Root_PHE-tRNAs + 40.691 Root_PPI + 36.7461 Root_PRO-tRNAs + 1009.88 Root_PROTON + 35.0128 Root_SER-tRNAs + 29.8354 Root_THR-tRNAs + 0.188491 Root_TRP-tRNAs + 16.0322 Root_TYR-tRNAs + 1340.38 Root_UDP + 37.0417 Root_VAL-tRNAs